A KEGG organism pathway
Organism: Orientia tsutsugamushi Ikeda (Prokaryotes > Bacteria > Alphaproteobacteria > Orientia)
Derived from the reference map by orthology, which does not show that the pathway is active here.

Reactions
* N-Acetyl-L-glutamate => N-Acetyl-L-glutamate 5-phosphate. ATP + N-Acetyl-L-glutamate <=> ADP + N-Acetyl-L-glutamate 5-phosphate (R02649, EC 2.7.2.8). Catalysed by acetylglutamate kinase: argB (OTT_0831).
* Ammonia => L-Glutamine. ATP + L-Glutamate + Ammonia <=> ADP + Orthophosphate + L-Glutamine (R00253, EC 6.3.1.2). Catalysed by glutamine synthetase: glnA (OTT_1256).
* L-Glutamate <=> Ammonia. L-Glutamate + NAD+ + H2O <=> 2-Oxoglutarate + Ammonia + NADH + H+ (R00243, EC 1.4.1.2). Catalysed by glutamate dehydrogenase: OTT_1868.
* 2-Oxoglutarate => L-Glutamate. L-Aspartate + 2-Oxoglutarate <=> Oxaloacetate + L-Glutamate (R00355, EC 2.6.1.1). Catalysed by aspartate aminotransferase: aatA (OTT_1170).

The pathway described above: Arginine biosynthesis - Orientia tsutsugamushi Ikeda
KEGG pathway ott00220
Class: Metabolism > Amino acid metabolism
